A KEGG organism pathway
Organism: Chlamydia trachomatis L1/224 (Prokaryotes > Bacteria > Chlamydiota > Chlamydia)
Derived from the reference map by orthology, which does not show that the pathway is active here.

[Genes]
L1224_00467: ssDNA exonuclease RecJ [K07462; EC 3.1.-.-]
L1224_00046: single-stranded DNA-binding protein [K03111]
L1224_00077: recombination protein F [K03629]
L1224_00492: DNA repair protein RecO [K03584]
L1224_00245: recombination protein RecR [K06187]
L1224_00683: recombinase A [K03553]
L1224_00527: Holliday junction DNA helicase RuvA [K03550]
L1224_00042: Holliday junction DNA helicase RuvB [K03551; EC 5.6.2.4]
L1224_00528: Holliday junction resolvase [K01159; EC 3.1.21.10]
L1224_00672: exonuclease V subunit beta [K03582; EC 3.1.11.5]
L1224_00673: Exonuclease V gamma subunit [K03583; EC 3.1.11.5]
L1224_00035: exonuclease V subunit alpha [K03581; EC 3.1.11.5]
L1224_00685: exonuclease V subunit alpha [K03581; EC 3.1.11.5]
L1224_00573: DNA polymerase III subunit alpha [K02337; EC 2.7.7.7]
L1224_00078: DNA polymerase III subunit beta [K02338; EC 2.7.7.7]
L1224_00188: DNA polymerase III subunit delta' [K02343; EC 2.7.7.7]
L1224_00345: DNA polymerase III subunits gamma and tau [K02343; EC 2.7.7.7]
L1224_00049: hypothetical protein [K02340; EC 2.7.7.7]
L1224_00266: DNA polymerase III subunit epsilon [K02342; EC 2.7.7.7]
L1224_00563: DNA polymerase III subunit epsilon [K02342; EC 2.7.7.7]
L1224_00827: primosome assembly protein PriA [K04066; EC 5.6.2.4]

Name of this pathway: Homologous recombination - Chlamydia trachomatis L1/224
KEGG pathway ctlx03440
Class: Genetic Information Processing > Replication and repair

Homologous recombination (HR) is essential for the accurate repair of DNA double-strand breaks (DSBs), potentially lethal lesions. HR takes place in the late S-G2 phase of the cell cycle and involves the generation of a single-stranded region of DNA, followed by strand invasion, formation of a Holliday junction, DNA synthesis using the intact strand as a template, branch migration and resolution. It is investigated that RecA/Rad51 family proteins play a central role. The breast cancer susceptibility protein Brca2 and the RecQ helicase BLM (Bloom syndrome mutated) are tumor suppressors that maintain genome integrity, at least in part, through HR.
